halo_metacyc_kegg (Halo-GEM), a genome-scale metabolic model of an organism that the file does not name: subsystems with one or two reactions (part 6 of 7)

1. glucose dehydrogenase;D-glucose dehydrogenase, EC 1.1.5.2
   D-Glucose + UQ => D-glucono-1,5-lactone + UQH2  (system)
   Genes: TD01GL000836
Subsystem: glucose degradation (oxidative)

1. glucose dehydrogenase;D-glucose dehydrogenase, EC 1.1.5.2
   D-Glucose + UQ => D-glucono-1,5-lactone + UQH2  (system)
   Genes: TD01GL000836
Subsystem: L-ascorbate biosynthesis VI (engineered pathway)

1. succinyl-CoA synthetase;succinyl-CoA ligase;succinate-CoA ligase;succinyl-CoA synthetase (ADP-forming);Succinyl-CoA ligase, EC 6.2.1.5
   ATP + CoA + succinate <=> ADP + phosphate + succinyl-CoA  (system)
   Genes: TD01GL001061 or TD01GL001062
Subsystem: pyruvate fermentation to acetate VI

1. succinyl-CoA synthetase;succinyl-CoA ligase;succinate-CoA ligase;succinyl-CoA synthetase (ADP-forming);Succinyl-CoA ligase, EC 6.2.1.5
   ATP + CoA + succinate <=> ADP + phosphate + succinyl-CoA  (system)
   Genes: TD01GL001061 or TD01GL001062
2. pyruvate dehydrogenase
   CoA + NAD+ + pyruvate => acetyl-CoA + CO2 + NADH  (system)
   Genes: TD01GL001060 or TD01GL001381 or TD01GL003063
Subsystem: pyruvate fermentation to acetate V

1. galactitol 2-dehydrogenase, EC 1.1.1.16
   galactitol + NAD+ => NADH + H+ + keto-D-tagatose  (system)
   Genes: TD01GL001031
Subsystem: D-altritol and galactitol degradation

1. glycine oxidase/deaminase, EC 1.4.3.3, 1.4.3.19
   glycine + oxygen + H2O => ammonium + glyoxylate + hydrogen peroxide  (system)
   Genes: TD01GL003211
Subsystem: butanol and isobutanol biosynthesis (engineered)

1. riboflavin kinase, EC 2.7.1.26
   ATP + riboflavin => ADP + FMN + H+  (system)
   Genes: TD01GL003251
Subsystem: roseoflavin biosynthesis

1. NADP-dependent formate dehydrogenase, EC 1.17.1.10
   formate + NADP+ <=> CO2 + NADPH  (system)
   Genes: TD01GL003330
Subsystem: carbon tetrachloride degradation II

1. hexanoate-CoA ligase;hexanoyl-CoA synthetase, EC 6.2.1.2
   ATP + CoA + hexanoate => AMP + hexanoyl-CoA + diphosphate  (system)
   Genes: TD01GL000570
   Evidence: PMID 22353623
Subsystem: cannabinoid biosynthesis

1. pentachlorophenol hydroxylase, EC 1.14.13.50
   NADPH + oxygen + pentachlorophenol + H+ => chloride + 2,3,5,6-tetrachloro-1,4-benzoquinone + NADP+ + H2O  (system)
   Genes: TD01GL003547
   Evidence: PMID 1512208
Subsystem: pentachlorophenol degradation

1. 6-hydroxypicolinate 3-monooxygenase
   6-hydroxypicolinate + NADH + oxygen + H+ => 3,6-dihydroxypicolinate + NAD+ + H2O  (system)
   Genes: TD01GL003742
   Evidence: PMID 30692170
Subsystem: picolinate degradation

1. pyruvate dehydrogenase
   CoA + NAD+ + pyruvate => acetyl-CoA + CO2 + NADH  (system)
   Genes: TD01GL001060 or TD01GL001381 or TD01GL003063
Subsystem: superpathway of glycolysis, pyruvate dehydrogenase, TCA, and glyoxylate bypass

1. glutamate synthase;L-glutamate:NADP+ oxidoreductase (transaminating), EC 1.4.1.13
   2-oxoglutarate + L-glutamine + NADPH + H+ => 2 L-glutamate + NADP+  (system)
   Genes: TD01GL000729 or TD01GL000730
Subsystem: L-glutamine degradation II

1. glutamate synthase;L-glutamate:NADP+ oxidoreductase (transaminating), EC 1.4.1.13
   2-oxoglutarate + L-glutamine + NADPH + H+ => 2 L-glutamate + NADP+  (system)
   Genes: TD01GL000729 or TD01GL000730
Subsystem: L-glutamate biosynthesis I

1. cob(II)alamin reductase
   2 CPD-20904 + Reduced-Flavoproteins => 2 CPD-20905 + Oxidized-Flavoproteins + 2 H+  (system)
   Genes: TD01GL002016
2. cob(I)alamin adenosyltransferase
   ATP + CPD-20905 => B12-Corrinoid-Adenosyltranferase + triphosphate  (system)
   Genes: TD01GL002370 or TD01GL001465
Subsystem: adenosylcobalamin salvage from cobalamin

1. cob(II)alamin reductase
   2 CPD-20904 + Reduced-Flavoproteins => 2 CPD-20905 + Oxidized-Flavoproteins + 2 H+  (system)
   Genes: TD01GL002016
2. cob(I)alamin adenosyltransferase
   ATP + CPD-20905 => B12-Corrinoid-Adenosyltranferase + triphosphate  (system)
   Genes: TD01GL002370 or TD01GL001465
Subsystem: cobalamin salvage (eukaryotic)

1. UTP diphosphatase;UTP pyrophosphatase, EC 3.6.1.9
   UTP + H2O => diphosphate + H+ + UMP  (system)
   Genes: TD01GL002352
   Evidence: PMID 12218018
Subsystem: tunicamycin biosynthesis

1. N-acetyl-beta-glucosaminidase, EC 3.2.1.52
   Chitobiose + H2O => 2 N-Acetyl-D-glucosamine  (system)
   Genes: TD01GL001074
   Evidence: PMID 17933912
Subsystem: chitin degradation III (Serratia)

1. N-acetyl-beta-glucosaminidase, EC 3.2.1.52
   Chitobiose + H2O => 2 N-Acetyl-D-glucosamine  (system)
   Genes: TD01GL001074
   Evidence: PMID 17933912
Subsystem: chitin degradation II (Vibrio)

1. progesterone 5beta-reductase
   NADPH + progesterone + H+ => 5beta-pregnan-3,20 dione + NADP+  (system)
   Genes: TD01GL002180
Subsystem: digitoxigenin biosynthesis

1. L-leucine:2-oxoglutarate aminotransferase;leucine aminotransferase;leucine transaminase, EC 2.6.1.6, 2.6.1.42
   2-oxoglutarate + L-leucine <=> 4-methyl-2-oxopentanoate + L-glutamate  (system)
   Genes: TD01GL000683
Subsystem: L-leucine degradation IV (Stickland reaction)

1. L-leucine:2-oxoglutarate aminotransferase;leucine aminotransferase;leucine transaminase, EC 2.6.1.6, 2.6.1.42
   2-oxoglutarate + L-leucine <=> 4-methyl-2-oxopentanoate + L-glutamate  (system)
   Genes: TD01GL000683
Subsystem: L-leucine degradation III

1. 5'-GMP-nucleotidase;guanosine-5'-phosphate phosphohydrolase;GMP 5'-nucleotidase, EC 3.1.3.5
   GMP + H2O => guanosine + phosphate  (system)
   Genes: TD01GL002562
2. xanthine dehydrogenase;xanthine:NAD+ oxidoreductase, EC 1.17.1.4
   NAD+ + H2O + xanthine <=> NADH + H+ + urate  (system)
   Genes: TD01GL000347 or TD01GL001711 or TD01GL001712 or TD01GL000348
Subsystem: guanosine nucleotides degradation I

1. D-lactate dehydrogenase, EC 1.1.1.28
   NADH + H+ + pyruvate => (R)-lactate + NAD+  (system)
   Genes: TD01GL003672
Subsystem: vancomycin resistance I

1. nicotinamide mononucleotide adenylyltransferase;nicotinate mononucleotide adenylyltransferase;nicotinate nucleotide adenylyltransferase;nicotinate-mononucleotide adenylyltransferase, EC 2.7.7.18
   ATP + beta-nicotinate D-ribonucleotide + H+ => nicotinate adenine dinucleotide + diphosphate  (system)
   Genes: TD01GL001560
2. glutamine-dependent NAD(+) synthetase;NAD+ synthetase, glutamine dependent;NAD synthetase (glutamine dependent);glutamine-dependent NAD synthase, EC 6.3.5.1
   ATP + nicotinate adenine dinucleotide + L-glutamine + H2O => AMP + L-glutamate + NAD+ + diphosphate + H+  (system)
   Genes: TD01GL003209
Subsystem: NAD salvage pathway V (PNC V cycle)

1. heme o synthase;heme O synthase, EC 2.5.1.141
   (2E,6E)-farnesyl diphosphate + protoheme + H2O => ferroheme o + diphosphate  (system)
   Genes: TD01GL000934 or TD01GL001723
Subsystem: heme a biosynthesis

1. cyclooctatin synthase, EC 1.14.99.62
   cyclooctat-9-en-5,7-diol + A(H2) + oxygen => an oxidized electron carrier + cyclooctatin + H2O  (system)
   Genes: TD01GL000474
   Evidence: PMID 19635410
Subsystem: cyclooctatin biosynthesis

1. guanidinobutyrase;guanidinobutyrate amidinohydrolase, EC 3.5.3.7
   4-guanidinobutanoate + H2O => 4-aminobutanoate + urea  (system)
   Genes: TD01GL003291
2. 2-ketoarginine decarboxylase;2-oxoarginine decarboxylase, EC 4.1.1.75
   5-guanidino-2-oxopentanoate + H+ => CO2 + 4-guanidinobutyraldehyde  (system)
   Genes: TD01GL003289
Subsystem: L-arginine degradation XII

1. guanidinobutyramidase, EC 3.5.1.4
   4-guanidinobutyramide + H2O => ammonium + 4-guanidinobutanoate  (system)
   Genes: TD01GL002427
2. guanidinobutyrase;guanidinobutyrate amidinohydrolase, EC 3.5.3.7
   4-guanidinobutanoate + H2O => 4-aminobutanoate + urea  (system)
   Genes: TD01GL003291
Subsystem: L-arginine degradation X (arginine monooxygenase pathway)

1. quercetin 2,3-dioxygenase, EC 1.13.11.24
   quercetin + oxygen => 2-protocatechuoylphloroglucinolcarboxylate + carbon monoxide  (system)
   Genes: TD01GL003627
Subsystem: rutin degradation

1. alcohol dehydrogenase;ethanol dehydrogenase, EC 1.1.5.5
   acetaldehyde + UQH2 => ethanol + UQ  (system)
   Genes: TD01GL003461
Subsystem: long chain fatty acid ester synthesis (engineered)

1. glutamate synthase;glutamate synthase (ferredoxin), EC 1.4.7.1
   2-oxoglutarate + L-glutamine + 2 H+ + 2 Reduced-ferredoxins => 2 L-glutamate + 2 Oxidized-ferredoxins  (system)
   Genes: TD01GL000729
Subsystem: ammonia assimilation cycle II

1. glutamate synthase;glutamate synthase (ferredoxin), EC 1.4.7.1
   2-oxoglutarate + L-glutamine + 2 H+ + 2 Reduced-ferredoxins => 2 L-glutamate + 2 Oxidized-ferredoxins  (system)
   Genes: TD01GL000729
Subsystem: L-glutamate biosynthesis V

1. 6-aminohexanoate linear dimer hydrolase, EC 3.5.1.46
   6-aminohexanoate linear dimer + H2O => 2 6-aminohexanoate  (system)
   Genes: TD01GL002835
Subsystem: nylon-6 oligomer degradation

1. glutamate synthase;glutamate synthase (NADH-dependent), EC 1.4.1.14
   2-oxoglutarate + L-glutamine + NADH + H+ => 2 L-glutamate + NAD+  (system)
   Genes: TD01GL000729 or TD01GL000730
Subsystem: ammonia assimilation cycle I

1. glutamate synthase;glutamate synthase (NADH-dependent), EC 1.4.1.14
   2-oxoglutarate + L-glutamine + NADH + H+ => 2 L-glutamate + NAD+  (system)
   Genes: TD01GL000729 or TD01GL000730
Subsystem: L-glutamate biosynthesis IV

1. L-lactate dehydrogenase, EC 1.1.2.3
   2 Cytochromes-C-Oxidized + (S)-lactate => 2 A-REDUCED-TORY-PROTEIN + 2 H+ + pyruvate  (system)
   Genes: TD01GL001814 or TD01GL000070
Subsystem: methylglyoxal degradation V

1. D-lactate dehydrogenase (cytochrome), EC 1.1.2.4
   2 Cytochromes-C-Oxidized + (R)-lactate => 2 A-REDUCED-TORY-PROTEIN + 2 H+ + pyruvate  (system)
   Genes: TD01GL000685 or TD01GL001238 or TD01GL001229 or TD01GL003507
2. methylglyoxal reductase (NADH-dependent), EC 1.1.1.78
   (R)-lactaldehyde + NAD+ <=> methylglyoxal + NADH + H+  (system)
   Genes: TD01GL002976 or TD01GL001618
Subsystem: methylglyoxal degradation VI

1. acetate-CoA ligase (ADP-forming), EC 6.2.1.13
   acetate + ATP + CoA <=> acetyl-CoA + ADP + phosphate  (system)
   Genes: TD01GL001829
Subsystem: pyruvate fermentation to acetate III

1. acetate-CoA ligase (ADP-forming), EC 6.2.1.13
   acetate + ATP + CoA <=> acetyl-CoA + ADP + phosphate  (system)
   Genes: TD01GL001829
Subsystem: acetate and ATP formation from acetyl-CoA II

1. acetaldehyde dehydrogenase (NAD+), EC 1.2.1.3
   acetaldehyde + NAD+ + H2O => acetate + NADH + 2 H+  (system)
   Genes: TD01GL002933
2. acetyl-coA synthetase;acetyl CoA synthetase;acetate:CoA ligase (AMP-forming);acetyl-CoA synthetase (AMP-forming), EC 6.2.1.1
   acetate + ATP + CoA => acetyl-CoA + AMP + diphosphate  (system)
   Genes: TD01GL001302
Subsystem: ethanol degradation III

1. acetyl-coA synthetase;acetyl CoA synthetase;acetate:CoA ligase (AMP-forming);acetyl-CoA synthetase (AMP-forming), EC 6.2.1.1
   acetate + ATP + CoA => acetyl-CoA + AMP + diphosphate  (system)
   Genes: TD01GL001302
Subsystem: acetate conversion to acetyl-CoA

1. glutamate dehydrogenase (NAD-dependent);NAD-dependent glutamate dehydrogenase, EC 1.4.1.2
   L-glutamate + NAD+ + H2O => 2-oxoglutarate + ammonium + NADH + H+  (system)
   Genes: TD01GL000864 or TD01GL001119
Subsystem: ethylene biosynthesis IV (engineered)

1. glutamate dehydrogenase (NAD-dependent);NAD-dependent glutamate dehydrogenase, EC 1.4.1.2
   L-glutamate + NAD+ + H2O => 2-oxoglutarate + ammonium + NADH + H+  (system)
   Genes: TD01GL000864 or TD01GL001119
Subsystem: L-glutamate degradation I

1. aspartate aminotransferase;aspartate transaminase, EC 2.6.1.1
   2-oxoglutarate + L-aspartate <=> L-glutamate + oxaloacetate  (system)
   Genes: TD01GL000380 or TD01GL001646
Subsystem: L-aspartate degradation I

1. aspartate aminotransferase;aspartate transaminase, EC 2.6.1.1
   2-oxoglutarate + L-aspartate <=> L-glutamate + oxaloacetate  (system)
   Genes: TD01GL000380 or TD01GL001646
Subsystem: L-aspartate biosynthesis

1. aspartate aminotransferase;aspartate transaminase, EC 2.6.1.1
   2-oxoglutarate + L-aspartate <=> L-glutamate + oxaloacetate  (system)
   Genes: TD01GL000380 or TD01GL001646
2. aspartate ammonia-lyase, EC 4.3.1.1
   L-aspartate <=> ammonium + fumarate  (system)
   Genes: TD01GL001658
Subsystem: L-glutamate degradation II

1. 2-amino-3-ketobutyrate coenzyme A ligase;2-amino-3-ketobutyrate CoA ligase, EC 2.3.1.29
   acetyl-CoA + glycine <=> L-2-amino-3-oxobutanoate + CoA  (system)
   Genes: TD01GL000626 or TD01GL002477
Subsystem: L-threonine degradation II

1. L-lysine 6-monooxygenase, EC 1.14.13.59
   L-lysine + NADPH + oxygen => N6-hydroxy-L-lysine + NADP+ + H2O  (system)
   Genes: TD01GL003568
Subsystem: aerobactin biosynthesis

1. erythro-4-hydroxyl-L-glutamate aminotransferase;4-hydroxyglutamate transaminase, EC 2.6.1.23
   2-oxoglutarate + erythro-4-hydroxy-L-glutamate <=> (4R)-4-hydroxy-2-oxoglutarate + L-glutamate  (system)
   Genes: TD01GL000380 or TD01GL001646
2. 4-hydroxy-2-ketoglutarate aldolase;4-hydroxy-2-oxoglutarate aldolase, EC 4.1.3.16
   (4R)-4-hydroxy-2-oxoglutarate <=> glyoxylate + pyruvate  (system)
   Genes: TD01GL001439
Subsystem: trans-4-hydroxy-L-proline degradation I

1. aspartate 1-decarboxylase, EC 4.1.1.11
   L-aspartate + H+ => beta-alanine + CO2  (system)
   Genes: TD01GL003714
Subsystem: beta-alanine biosynthesis III

1. cytidine 5'-phosphate hydrolase, EC 3.2.2.10
   CMP + H2O => ribose-5-phosphate + cytosine  (system)
   Genes: TD01GL000399
Subsystem: arginomycin biosynthesis

1. cytidine 5'-phosphate hydrolase, EC 3.2.2.10
   CMP + H2O => ribose-5-phosphate + cytosine  (system)
   Genes: TD01GL000399
Subsystem: blasticidin S biosynthesis

1. formaldehyde dehydrogenase, EC 1.2.1.46
   formaldehyde + NAD+ + H2O => formate + NADH + 2 H+  (system)
   Genes: TD01GL000418
Subsystem: methanol oxidation to carbon dioxide

1. formaldehyde dehydrogenase, EC 1.2.1.46
   formaldehyde + NAD+ + H2O => formate + NADH + 2 H+  (system)
   Genes: TD01GL000418
Subsystem: formaldehyde oxidation IV (thiol-independent)

1. N-methyl glutamate dehydrogenase;methylglutamate dehydrogenase, EC 1.5.99.5
   an oxidized electron carrier + N-methyl-L-glutamate + H2O => A(H2) + formaldehyde + L-glutamate  (system)
   Genes: TD01GL000426 or TD01GL000424
Subsystem: methylamine degradation II

1. ornithine cyclodeaminase, EC 4.3.1.12
   L-ornithine => ammonium + L-proline  (system)
   Genes: TD01GL000677
Subsystem: L-arginine degradation VII (arginase 3 pathway)

1. ornithine cyclodeaminase, EC 4.3.1.12
   L-ornithine => ammonium + L-proline  (system)
   Genes: TD01GL000677
Subsystem: L-ornithine degradation I (L-proline biosynthesis)

1. phenylalanine transaminase;glutamate:phenylalanine aminotransferase;L-phenylalanine:2-oxoglutarate aminotransferase;L-phenylalanine aminotransferase;L-phenylalanine transaminase;glutamate:phenylpyruvate aminotransferase, EC 2.6.1.1, 2.6.1.57, 2.6.1.27
   2-oxoglutarate + L-phenylalanine <=> L-glutamate + 3-phenyl-2-oxopropanoate  (system)
   Genes: TD01GL000380 or TD01GL001646 or TD01GL003196 or TD01GL000684
Subsystem: L-phenylalanine degradation VI (Stickland reaction)

1. phenylalanine transaminase;glutamate:phenylalanine aminotransferase;L-phenylalanine:2-oxoglutarate aminotransferase;L-phenylalanine aminotransferase;L-phenylalanine transaminase;glutamate:phenylpyruvate aminotransferase, EC 2.6.1.1, 2.6.1.57, 2.6.1.27
   2-oxoglutarate + L-phenylalanine <=> L-glutamate + 3-phenyl-2-oxopropanoate  (system)
   Genes: TD01GL000380 or TD01GL001646 or TD01GL003196 or TD01GL000684
2. phenylacetaldehyde dehydrogenase, EC 1.2.1.39
   NAD+ + phenylacetaldehyde + H2O <=> NADH + phenylacetate + 2 H+  (system)
   Genes: TD01GL002122 or TD01GL003288 or TD01GL002933
Subsystem: L-phenylalanine degradation II (anaerobic)

1. phenylalanine transaminase;glutamate:phenylalanine aminotransferase;L-phenylalanine:2-oxoglutarate aminotransferase;L-phenylalanine aminotransferase;L-phenylalanine transaminase;glutamate:phenylpyruvate aminotransferase, EC 2.6.1.1, 2.6.1.57, 2.6.1.27
   2-oxoglutarate + L-phenylalanine <=> L-glutamate + 3-phenyl-2-oxopropanoate  (system)
   Genes: TD01GL000380 or TD01GL001646 or TD01GL003196 or TD01GL000684
Subsystem: L-phenylalanine degradation III

1. malonate semialdehyde dehydrogenase;malonate-semialdehyde dehydrogenase, EC 1.2.1.18
   CoA + 3-oxopropanoate + NAD+ => acetyl-CoA + CO2 + NADH  (system)
   Genes: TD01GL003363 or TD01GL003412 or TD01GL002818 or TD01GL002757
2. beta-alanine transaminase;beta-alanine aminotransferase, EC 2.6.1.18
   L-alanine + 3-oxopropanoate <=> beta-alanine + pyruvate  (system)
   Genes: TD01GL000876 or TD01GL000279 or TD01GL003364
Subsystem: beta-alanine degradation II

1. beta-alanine aminotransferase;4-aminobutyrate aminotransferase, mitochondrial, EC 2.6.1.19
   2-oxoglutarate + beta-alanine <=> L-glutamate + 3-oxopropanoate  (system)
   Genes: TD01GL003369 or TD01GL000712 or TD01GL002450 or TD01GL000876 or TD01GL000279 or TD01GL003508
2. malonate semialdehyde dehydrogenase;malonate-semialdehyde dehydrogenase, EC 1.2.1.18
   CoA + 3-oxopropanoate + NAD+ => acetyl-CoA + CO2 + NADH  (system)
   Genes: TD01GL003363 or TD01GL003412 or TD01GL002818 or TD01GL002757
Subsystem: beta-alanine degradation I

1. acetaldehyde dehydrogenase (NAD+), EC 1.2.1.3
   acetaldehyde + NAD+ + H2O => acetate + NADH + 2 H+  (system)
   Genes: TD01GL002933
Subsystem: hypotaurine degradation

1. acetaldehyde dehydrogenase;acetaldehyde:NADP+ oxidoreductase, EC 1.2.1.4
   acetaldehyde + NADP+ + H2O => acetate + NADPH + 2 H+  (system)
   Genes: TD01GL002995 or TD01GL002933
Subsystem: pyruvate fermentation to acetate VIII

1. acetyl-CoA carboxylase;acetyl CoA carboxylase;acetyl-coenzyme A carboxylase, mitochondrial, EC 6.4.1.2
   acetyl-CoA + ATP + hydrogencarbonate => ADP + malonyl-CoA + H+ + phosphate  (system)
   Genes: TD01GL002205 or TD01GL002043 or TD01GL000539 or TD01GL001636 or TD01GL002042
Subsystem: fatty acid biosynthesis initiation (animals and fungi, cytoplasm)

1. acetyl-CoA carboxylase;acetyl CoA carboxylase;acetyl-coenzyme A carboxylase, mitochondrial, EC 6.4.1.2
   acetyl-CoA + ATP + hydrogencarbonate => ADP + malonyl-CoA + H+ + phosphate  (system)
   Genes: TD01GL002205 or TD01GL002043 or TD01GL000539 or TD01GL001636 or TD01GL002042
Subsystem: jadomycin biosynthesis

1. urea carboxylase, EC 6.3.4.6
   ATP + CO2 + urea + H2O => ADP + urea-1-carboxylate + 2 H+ + phosphate  (system)
   Genes: TD01GL003440
2. cyanase
   carbamate + 2 H+ => ammonium + CO2  (system)
Subsystem: urea degradation I

1. glycerol-3-phosphate dehydrogenase (NAD-dependent);glycerol 3-phosphate dehydrogenase, EC 1.1.1.8
   glycerone phosphate + NADH + H+ => sn-glycerol 3-phosphate + NAD+  (system)
   Genes: TD01GL002360
Subsystem: phosphatidate biosynthesis (yeast)

1. glycerol-3-phosphate O-acyltransferase;acyl-CoA:sn-glycerol-3-phosphate 1-O-acyltransferase;glycerol-3-phosphate-O-acyltransferase;glycerol 3-phosphate acyltransferase, EC 2.3.1.15
   ACYL-COA + sn-glycerol 3-phosphate => ACYL-SN-GLYCEROL-3P + CoA  (system)
   Genes: TD01GL002269
Subsystem: diacylglycerol and triacylglycerol biosynthesis

1. 6-deoxyerythronolide B synthase, EC 2.3.1.94
   6 (S)-methylmalonyl-CoA + 6 NADPH + propanoyl-CoA + 12 H+ => 6 CO2 + 7 CoA + 6-deoxyerythronolide B + 6 NADP+ + H2O  (system)
   Genes: TD01GL002476
Subsystem: erythromycin D biosynthesis

1. methylmalonate-semialdehyde dehydrogenase, EC 1.2.1.27
   CoA + 3-Oxo-2-methylpropanoate + NAD+ + H2O => hydrogencarbonate + NADH + propanoyl-CoA + H+  (system)
   Genes: TD01GL003363 or TD01GL003412 or TD01GL002818 or TD01GL002757
Subsystem: 2,4-dinitrotoluene degradation

1. aminobenzoate-CoA ligase;2-aminobenzoate-CoA ligase;anthranilate-CoA ligase;anthranilate-coenzyme A ligase, EC 6.2.1.32
   anthranilate + ATP + CoA => anthraniloyl-CoA + AMP + diphosphate  (system)
   Genes: TD01GL001277
Subsystem: 2-heptyl-3-hydroxy-4(1H)-quinolone biosynthesis

1. aminobenzoate-CoA ligase;2-aminobenzoate-CoA ligase;anthranilate-CoA ligase;anthranilate-coenzyme A ligase, EC 6.2.1.32
   anthranilate + ATP + CoA => anthraniloyl-CoA + AMP + diphosphate  (system)
   Genes: TD01GL001277
Subsystem: aurachin A, B, C and D biosynthesis

1. aminobenzoate-CoA ligase;2-aminobenzoate-CoA ligase;anthranilate-CoA ligase;anthranilate-coenzyme A ligase, EC 6.2.1.32
   anthranilate + ATP + CoA => anthraniloyl-CoA + AMP + diphosphate  (system)
   Genes: TD01GL001277
Subsystem: aurachin RE biosynthesis

1. aminobenzoate-CoA ligase;2-aminobenzoate-CoA ligase;anthranilate-CoA ligase;anthranilate-coenzyme A ligase, EC 6.2.1.32
   anthranilate + ATP + CoA => anthraniloyl-CoA + AMP + diphosphate  (system)
   Genes: TD01GL001277
Subsystem: anthranilate degradation II (aerobic)

1. aminobenzoate-CoA ligase;2-aminobenzoate-CoA ligase;anthranilate-CoA ligase;anthranilate-coenzyme A ligase, EC 6.2.1.32
   anthranilate + ATP + CoA => anthraniloyl-CoA + AMP + diphosphate  (system)
   Genes: TD01GL001277
Subsystem: anthranilate degradation III (anaerobic)

1. glycerophosphocholine phosphodiesterase, EC 3.1.4.2
   sn-glycero-3-phosphocholine + H2O => choline + sn-glycerol 3-phosphate + H+  (system)
   Genes: TD01GL002732
Subsystem: phosphatidylcholine resynthesis via glycerophosphocholine

1. D-galactose dehydrogenase, EC 1.1.1.48
   Galactose + NAD+ => D-galactono-1,4-lactone + NADH + H+  (system)
   Genes: TD01GL002084
Subsystem: D-galactose degradation II

1. acetate CoA-transferase, EC 2.8.3.1, 2.8.3.8
   acetate + butanoyl-CoA <=> acetyl-CoA + butanoate  (system)
   Genes: TD01GL001910 or TD01GL000277 or TD01GL000278
Subsystem: succinate fermentation to butanoate

1. inositol-4-phosphate monophosphatase;myo-inositol-4-phosphate monophosphatase, EC 3.1.3.25
   1D-myo-inositol 4-monophosphate + H2O => myo-inositol + phosphate  (system)
   Genes: TD01GL000850 or TD01GL001987
Subsystem: D-myo-inositol (1,4,5)-trisphosphate degradation

1. trans-3-hydroxy-L-proline dehydratase, EC 4.2.1.77
   trans-3-hydroxy-L-proline => 1-pyrroline-2-carboxylate + H+ + H2O  (system)
   Genes: TD01GL002750
2. Delta1-pyrroline-2-carboxylate reductase, EC 1.5.1.49, 1.5.1.1
   1-pyrroline-2-carboxylate + NADH-P-OR-NOP + 2 H+ => NAD(P)+ + L-proline  (system)
   Genes: TD01GL000677
Subsystem: trans-3-hydroxy-L-proline degradation

1. Delta1-pyrroline-2-carboxylate reductase, EC 1.5.1.49, 1.5.1.1
   1-pyrroline-2-carboxylate + NADH-P-OR-NOP + 2 H+ => NAD(P)+ + L-proline  (system)
   Genes: TD01GL000677
Subsystem: L-proline biosynthesis IV

1. proline dehydrogenase, EC 1.5.5.2
   ETR-Quinones + L-proline => ETR-Quinols + (S)-1-pyrroline-5-carboxylate + H+  (system)
   Genes: TD01GL001349 or TD01GL001351
Subsystem: (5R)-carbapenem carboxylate biosynthesis

1. palmitate:CoA ligase (AMP-forming);palmitate-CoA ligase, EC 6.2.1.3
   ATP + CoA + palmitate => AMP + palmitoyl-CoA + diphosphate  (system)
   Genes: TD01GL001277
Subsystem: sphingosine and sphingosine-1-phosphate metabolism

1. palmitate:CoA ligase (AMP-forming);palmitate-CoA ligase, EC 6.2.1.3
   ATP + CoA + palmitate => AMP + palmitoyl-CoA + diphosphate  (system)
   Genes: TD01GL001277
Subsystem: ceramide and sphingolipid recycling and degradation (yeast)

1. palmitate:CoA ligase (AMP-forming);palmitate-CoA ligase, EC 6.2.1.3
   ATP + CoA + palmitate => AMP + palmitoyl-CoA + diphosphate  (system)
   Genes: TD01GL001277
2. 3-oxooctadecanoyl-CoA reductase;3-oxo-acyl-CoA reductase
   3-oxooctadecanoyl-CoA + NADPH + H+ => (3R)-3-hydroxyoctadecanoyl-CoA + NADP+  (system)
   Genes: TD01GL001906 or TD01GL002267 or TD01GL002055 or TD01GL000777 or TD01GL000572
Subsystem: stearate biosynthesis I (animals)

1. carbamate kinase;carbamate phosphorylase
   ATP + carbamate <=> ADP + carbamoyl phosphate  (system)
   Genes: TD01GL000351 or TD01GL000350
Subsystem: guadinomine B biosynthesis

1. carbamate kinase;carbamate phosphorylase
   ATP + carbamate <=> ADP + carbamoyl phosphate  (system)
   Genes: TD01GL000351 or TD01GL000350
2. cyanase
   carbamate + 2 H+ => ammonium + CO2  (system)
Subsystem: allantoin degradation IV (anaerobic)

1. benzoate-CoA ligase, EC 6.2.1.25
   ATP + benzoate + CoA => AMP + benzoyl-CoA + diphosphate  (system)
   Genes: TD01GL001277
2. 3-oxo-3-phenylpropionyl-CoA thiolase;3-keto-acyl-CoA-thiolase
   CoA + 3-oxo-3-phenylpropanoyl-CoA => acetyl-CoA + benzoyl-CoA  (system)
   Genes: TD01GL001318 or TD01GL001328 or TD01GL000275
Subsystem: benzoate biosynthesis I (CoA-dependent, beta-oxidative)

1. benzoate-CoA ligase, EC 6.2.1.25
   ATP + benzoate + CoA => AMP + benzoyl-CoA + diphosphate  (system)
   Genes: TD01GL001277
Subsystem: salicortin biosynthesis

1. benzoate-CoA ligase, EC 6.2.1.25
   ATP + benzoate + CoA => AMP + benzoyl-CoA + diphosphate  (system)
   Genes: TD01GL001277
Subsystem: anaerobic aromatic compound degradation (Thauera aromatica)

1. benzoate-CoA ligase, EC 6.2.1.25
   ATP + benzoate + CoA => AMP + benzoyl-CoA + diphosphate  (system)
   Genes: TD01GL001277
Subsystem: tetrahydroxyxanthone biosynthesis (from benzoate)

1. benzoate-CoA ligase, EC 6.2.1.25
   ATP + benzoate + CoA => AMP + benzoyl-CoA + diphosphate  (system)
   Genes: TD01GL001277
Subsystem: benzoate degradation II (aerobic and anaerobic)

1. glycerophosphodiester phosphodiesterase;L-1-glycerophophorylethanolamine phosphodiesterase, EC 3.1.4.46, 3.1.4.2
   sn-glycero-3-phosphoethanolamine + H2O => ethanolamine + sn-glycerol 3-phosphate + H+  (system)
   Genes: TD01GL002732
   Evidence: PMID 18083802
Subsystem: phospholipid remodeling (phosphatidylethanolamine, yeast)

1. trehalose synthase, EC 5.4.99.16
   alpha-maltose <=> alpha,alpha-trehalose  (system)
   Genes: TD01GL001415 or TD01GL001422
Subsystem: trehalose biosynthesis IV

1. cysteate decarboxylase, EC 4.1.1.29
   L-cysteate + H+ => CO2 + taurine  (system)
   Genes: TD01GL003714
2. cysteine sulfinic acid decarboxylase;sulfinoalanine decarboxylase, EC 4.1.1.29
   3-sulfino-L-alanine + H+ => CO2 + hypotaurine  (system)
   Genes: TD01GL003714
Subsystem: taurine biosynthesis I

1. taurine:2-oxoglutarate aminotransferase;taurine:alpha-ketoglutarate aminotransferase, EC 2.6.1.55
   2-oxoglutarate + taurine <=> L-glutamate + sulfoacetaldehyde  (system)
   Genes: TD01GL000876 or TD01GL000279
Subsystem: taurine degradation III

1. pyridoxine 4-oxidase, EC 1.1.3.12
   oxygen + pyridoxine => hydrogen peroxide + pyridoxal  (system)
   Genes: TD01GL001830
Subsystem: vitamin B6 degradation

1. prephenate dehydrogenase, EC 1.3.1.12
   NAD+ + prephenate => CO2 + NADH + 3-(4-hydroxyphenyl)pyruvate  (system)
   Genes: TD01GL002004
Subsystem: 3-dimethylallyl-4-hydroxybenzoate biosynthesis

1. very-long-chain 3-oxoacyl-CoA reductase, EC 1.1.1.330
   NADPH + H+ + Very-Long-Chain-oxoacyl-CoAs => NADP+ + Very-Long-Chain-3-Hydroxyacyl-CoAs  (system)
   Genes: TD01GL000448 or TD01GL002267 or TD01GL002055
Subsystem: very long chain fatty acid biosynthesis I

1. phosphatidylserine synthase;CDP-diacylglycerol:L-serine O-phophatidyltransferase, EC 2.7.8.8
   CDP-DAG + L-serine => CMP + 1,2-diacyl-sn-glycero-3-phospho-L-serine + H+  (system)
   Genes: TD01GL003198
Subsystem: superpathway of phospholipid biosynthesis II (plants)

1. phosphatidylserine synthase;CDP-diacylglycerol:L-serine O-phophatidyltransferase, EC 2.7.8.8
   CDP-DAG + L-serine => CMP + 1,2-diacyl-sn-glycero-3-phospho-L-serine + H+  (system)
   Genes: TD01GL003198
2. phosphatidylserine decarboxylase, EC 4.1.1.65
   1,2-diacyl-sn-glycero-3-phospho-L-serine + H+ => CO2 + L-1-PHOSPHATIDYL-ETHANOLAMINE  (system)
   Genes: TD01GL002386
Subsystem: phosphatidylserine and phosphatidylethanolamine biosynthesis I

1. sedoheptulose-1,7-bisphosphate aldolase;sedoheptulose bisphosphate aldolase
   glycerone phosphate + D-erythrose 4-phosphate <=> D-sedoheptulose 1,7-bisphosphate  (system)
   Genes: TD01GL000048
Subsystem: sedoheptulose bisphosphate bypass

1. propionyl CoA carboxylase;propionyl-CoA carboxylase, EC 6.4.1.3
   ATP + hydrogencarbonate + propanoyl-CoA <=> ADP + (S)-methylmalonyl-CoA + H+ + phosphate  (system)
   Genes: TD01GL002205 or TD01GL002043 or TD01GL002203
Subsystem: propanoyl CoA degradation I

1. uridine phosphorylase, EC 2.4.2.2, 2.4.2.3
   phosphate + uridine <=> alpha-D-ribose-1-phosphate + uracil  (system)
   Genes: TD01GL000925
Subsystem: pyrimidine ribonucleosides degradation

1. N-acetylglucosamine-6-phosphate deacetylase, EC 3.5.1.25
   N-Acetyl-D-glucosamine 6-phosphate + H2O => acetate + D-Glucosamine phosphate  (system)
   Genes: TD01GL001069
Subsystem: N-acetylglucosamine degradation I

1. omega,E,E,E-geranyl-geranyl diphosphate synthase;farnesyltranstransferase;geranylgeranyl pyrophosphate synthase;geranylgeranyl diohosphate synthase;geranylgeranyl diphosphate synthase;fusicoccadiene synthase, EC 2.5.1.29
   isopentenyl diphosphate + (2E,6E)-farnesyl diphosphate => geranylgeranyl diphosphate + diphosphate  (system)
   Genes: TD01GL003631
Subsystem: paspaline biosynthesis

1. omega,E,E,E-geranyl-geranyl diphosphate synthase;farnesyltranstransferase;geranylgeranyl pyrophosphate synthase;geranylgeranyl diohosphate synthase;geranylgeranyl diphosphate synthase;fusicoccadiene synthase, EC 2.5.1.29
   isopentenyl diphosphate + (2E,6E)-farnesyl diphosphate => geranylgeranyl diphosphate + diphosphate  (system)
   Genes: TD01GL003631
Subsystem: ophiobolin F biosynthesis

1. omega,E,E,E-geranyl-geranyl diphosphate synthase;farnesyltranstransferase;geranylgeranyl pyrophosphate synthase;geranylgeranyl diohosphate synthase;geranylgeranyl diphosphate synthase;fusicoccadiene synthase, EC 2.5.1.29
   isopentenyl diphosphate + (2E,6E)-farnesyl diphosphate => geranylgeranyl diphosphate + diphosphate  (system)
   Genes: TD01GL003631
Subsystem: fusicoccin A biosynthesis

1. omega,E,E,E-geranyl-geranyl diphosphate synthase;farnesyltranstransferase;geranylgeranyl pyrophosphate synthase;geranylgeranyl diohosphate synthase;geranylgeranyl diphosphate synthase;fusicoccadiene synthase, EC 2.5.1.29
   isopentenyl diphosphate + (2E,6E)-farnesyl diphosphate => geranylgeranyl diphosphate + diphosphate  (system)
   Genes: TD01GL003631
Subsystem: brassicicene C biosynthesis

1. omega,E,E,E-geranyl-geranyl diphosphate synthase;farnesyltranstransferase;geranylgeranyl pyrophosphate synthase;geranylgeranyl diohosphate synthase;geranylgeranyl diphosphate synthase;fusicoccadiene synthase, EC 2.5.1.29
   isopentenyl diphosphate + (2E,6E)-farnesyl diphosphate => geranylgeranyl diphosphate + diphosphate  (system)
   Genes: TD01GL003631
Subsystem: geranylgeranyl diphosphate biosynthesis

1. omega,E,E,E-geranyl-geranyl diphosphate synthase;farnesyltranstransferase;geranylgeranyl pyrophosphate synthase;geranylgeranyl diohosphate synthase;geranylgeranyl diphosphate synthase;fusicoccadiene synthase, EC 2.5.1.29
   isopentenyl diphosphate + (2E,6E)-farnesyl diphosphate => geranylgeranyl diphosphate + diphosphate  (system)
   Genes: TD01GL003631
Subsystem: plaunotol biosynthesis

1. xanthine dehydrogenase;xanthine:NAD+ oxidoreductase, EC 1.17.1.4
   NAD+ + H2O + xanthine <=> NADH + H+ + urate  (system)
   Genes: TD01GL000347 or TD01GL001711 or TD01GL001712 or TD01GL000348
Subsystem: theophylline degradation

1. xanthine dehydrogenase;xanthine:NAD+ oxidoreductase, EC 1.17.1.4
   NAD+ + H2O + xanthine <=> NADH + H+ + urate  (system)
   Genes: TD01GL000347 or TD01GL001711 or TD01GL001712 or TD01GL000348
Subsystem: caffeine degradation III (bacteria, via demethylation)

1. thiamine phosphate phosphatase;thiamin phosphate phosphatase;thiamine monophosphate phosphatase, EC 3.1.3.100
   thiamine phosphate + H2O => phosphate + thiamine  (system)
   Genes: TD01GL002384
   Evidence: PMID 2407294
Subsystem: thiamine diphosphate biosynthesis III (Staphylococcus)

1. succinyl-CoA:itaconate CoA transferase, EC 2.8.3.22, 2.8.3.20
   itaconate + succinyl-CoA => itaconyl-CoA + succinate  (system)
   Genes: TD01GL000714
   Evidence: PMID 4284209
Subsystem: itaconate degradation

1. shikimate dehydrogenase, EC 1.1.5.8
   Quinones + shikimate => 3-dehydroshikimate + Reduced-Quinones  (system)
   Genes: TD01GL000836
Subsystem: shikimate degradation I

1. allantoinase, EC 3.5.2.5
   (S)-(+)-allantoin + H2O => allantoate + H+  (system)
   Genes: TD01GL003018
Subsystem: allantoin degradation to ureidoglycolate I (urea producing)

1. cysteate aminotransferase;L-cysteate aminotransferase, EC 2.6.1.1
   2-oxoglutarate + L-cysteate <=> 3-sulfopyruvate + L-glutamate  (system)
   Genes: TD01GL000380 or TD01GL001646
Subsystem: sulfolactate degradation III

1. cysteate aminotransferase;L-cysteate aminotransferase, EC 2.6.1.1
   2-oxoglutarate + L-cysteate <=> 3-sulfopyruvate + L-glutamate  (system)
   Genes: TD01GL000380 or TD01GL001646
2. (R)-sulfolactate dehydrogenase;(2R)-3-sulfolactate dehydrogenase, EC 1.1.1.337
   (2R)-3-sulfolactate + NAD+ <=> 3-sulfopyruvate + NADH + H+  (system)
   Genes: TD01GL002551
   Evidence: PMID 10850983, 11451450, 15758220
Subsystem: (R)-cysteate degradation

1. cysteate aminotransferase;L-cysteate aminotransferase, EC 2.6.1.1
   2-oxoglutarate + L-cysteate <=> 3-sulfopyruvate + L-glutamate  (system)
   Genes: TD01GL000380 or TD01GL001646
Subsystem: coenzyme M biosynthesis II

1. 2-dehydropantoate 2-reductase, EC 1.1.1.169
   2-dehydropantoate + NADPH + H+ => (R)-pantoate + NADP+  (system)
   Genes: TD01GL002191
Subsystem: phosphopantothenate biosynthesis III (archaebacteria)

1. L-arabinolactonase, EC 3.1.1.15
   L-arabinono-1,4-lactone + H2O => L-arabinonate + H+  (system)
   Genes: TD01GL002086
2. L-arabonate dehydratase;L-arabinonate dehydratase, EC 4.2.1.25
   L-arabinonate => 2-dehydro-3-deoxy-L-arabinonate + H2O  (system)
   Genes: TD01GL002089
Subsystem: L-arabinose degradation III

1. phenylacetaldehyde dehydrogenase, EC 1.2.1.39
   NAD+ + phenylacetaldehyde + H2O <=> NADH + phenylacetate + 2 H+  (system)
   Genes: TD01GL002122 or TD01GL003288 or TD01GL002933
Subsystem: styrene degradation

1. phenylacetaldehyde dehydrogenase, EC 1.2.1.39
   NAD+ + phenylacetaldehyde + H2O <=> NADH + phenylacetate + 2 H+  (system)
   Genes: TD01GL002122 or TD01GL003288 or TD01GL002933
Subsystem: phenylethylamine degradation II

1. phenylacetaldehyde dehydrogenase, EC 1.2.1.39
   NAD+ + phenylacetaldehyde + H2O <=> NADH + phenylacetate + 2 H+  (system)
   Genes: TD01GL002122 or TD01GL003288 or TD01GL002933
Subsystem: phenylethylamine degradation I

1. cysteine sulfinate transaminase;3-sulfinoalanine aminotransferase
   2-oxoglutarate + 3-sulfino-L-alanine <=> 3-sulfinopyruvate + L-glutamate  (system)
   Genes: TD01GL000380 or TD01GL001646
Subsystem: L-cysteine degradation I

1. indole acetaldehyde dehydrogenase, EC 1.2.1.3
   (indol-3-yl)acetaldehyde + NAD+ + H2O => (indol-3-yl)acetate + NADH + 2 H+  (system)
   Genes: TD01GL002933
Subsystem: L-tryptophan degradation X (mammalian, via tryptamine)

1. alpha-monoglucosyldiacylglycerol synthase;1,2-diacylglycerol 3-alpha-glucosyltransferase, EC 2.4.1.337
   UDP-alpha-D-glucose + 1,2-Diacyl-sn-glycerol => 1,2-Diacyl-3-O-(alpha-D-glucopyranosyl)-sn-glycerol + H+ + UDP  (system)
   Genes: TD01GL001853
Subsystem: type IV lipoteichoic acid biosynthesis (S. pneumoniae)

1. alpha-monoglucosyldiacylglycerol synthase;1,2-diacylglycerol 3-alpha-glucosyltransferase, EC 2.4.1.337
   UDP-alpha-D-glucose + 1,2-Diacyl-sn-glycerol => 1,2-Diacyl-3-O-(alpha-D-glucopyranosyl)-sn-glycerol + H+ + UDP  (system)
   Genes: TD01GL001853
Subsystem: alpha-diglucosyldiacylglycerol biosynthesis

1. 4-hydroxyphenylacetaldehyde dehydrogenase, EC 1.2.1.53
   (4-hydroxyphenyl)acetaldehyde + NAD+ + H2O => (4-hydroxyphenyl)acetate + NADH + 2 H+  (system)
   Genes: TD01GL002933
2. 3,4-dihydroxyphenylacetaldehyde dehydrogenase, EC 1.2.1.3
   3,4-dihydroxyphenylacetaldehyde + NAD+ + H2O => (3,4-dihydroxyphenyl)acetate + NADH + 2 H+  (system)
   Genes: TD01GL002933
Subsystem: aromatic biogenic amine degradation (bacteria)

1. spermine synthase, EC 2.5.1.22
   S-adenosyl 3-(methylsulfanyl)propylamine + spermidine => S-methyl-5'-thioadenosine + H+ + spermine  (system)
   Genes: TD01GL003638
Subsystem: spermine biosynthesis